One subsystem of Path2Models BMID000000141757, a genome-scale metabolic model of Lactobacillus salivarius (strain UCC118): 1 reaction and 1 gene.
The model assigns no subsystems; reactions are grouped by the KEGG pathway of their KEGG reaction, so a group may be only a fragment of its pathway. Arrows are two-way because the pipeline did not curate directions.

reaction | equation | compartment | EC | gene rule | PMID
FMNH2:NAD+ oxidoreductase | 2 H(+) + NADH(2-) + flavin mononucleotide <=> FMNH2 + NAD(+) | intracellular | 1.5.1.-, 1.5.1.29, 1.5.1.39, 1.5.1.41, 1.5.1.42 | LSL_1504 | -

Subsystem: Biosynthesis of type II polyketide products